# Sulfur cycle - Stieleria bergensis SV_7m_r
KEGG pathway sber01320
Organism: Stieleria bergensis SV_7m_r (Prokaryotes > Bacteria > Planctomycetota > Pirellulales)
Derived from the reference map by orthology, which does not show that the pathway is active here.
Only part of this genome's gene assignments is listed here.
Class: Pathway map

[Reactions]
- Sulfate => Adenylyl sulfate. ATP + Sulfate <=> Diphosphate + Adenylyl sulfate (R00529, EC 2.7.7.4). Catalysed by sulfate adenylyltransferase subunit 2: cysD (SV7mr_21200).
